A KEGG organism pathway
Organism: Cobetia sp. 4B (Prokaryotes > Bacteria > other Gammaproteobacteria > Cobetia)
Derived from the reference map by orthology, which does not show that the pathway is active here.

## Reaction sequence 1
1) L-Aspartate => Iminoaspartate. L-Aspartate + Oxygen <=> Iminoaspartate + Hydrogen peroxide (R00481, EC 1.4.3.16). Catalysed by L-aspartate oxidase: nadB (H2O77_12395).
2) Iminoaspartate => Quinolinate. Quinolinate + 2 H2O + Orthophosphate <=> Iminoaspartate + Glycerone phosphate (R04292, EC 2.5.1.72). Catalysed by quinolinate synthase: nadA (H2O77_15215).
3) Quinolinate => Nicotinate D-ribonucleotide. Nicotinate D-ribonucleotide + Diphosphate + CO2 <=> Quinolinate + 5-Phospho-alpha-D-ribose 1-diphosphate (R03348, EC 2.4.2.19). Catalysed by nicotinate-nucleotide pyrophosphorylase (carboxylating): H2O77_15130.
4) Nicotinate D-ribonucleotide <=> Deamino-NAD+. ATP + Nicotinate D-ribonucleotide <=> Diphosphate + Deamino-NAD+ (R03005, EC 2.7.7.1, 2.7.7.18). Catalysed by nicotinate-nucleotide adenylyltransferase: nadD (H2O77_04125); bifunctional NMN adenylyltransferase/nudix hydrolase: H2O77_08760.
5) Deamino-NAD+ => NAD+. ATP + Deamino-NAD+ + L-Glutamine + H2O <=> AMP + Diphosphate + NAD+ + L-Glutamate (R00257, EC 6.3.5.1). Catalysed by NAD+ synthase (glutamine-hydrolysing): H2O77_16580.

## Further reactions
Succinate semialdehyde => Succinate. Succinate semialdehyde + NAD+ + H2O <=> Succinate + NADH + H+ (R00713, EC 1.2.1.16). Catalysed by succinate-semialdehyde dehydrogenase / glutarate-semialdehyde dehydrogenase: H2O77_04000, H2O77_09625, H2O77_10170, H2O77_10820.
Succinate semialdehyde => Succinate. Succinate semialdehyde + NADP+ + H2O <=> Succinate + NADPH + H+ (R00714, EC 1.2.1.16, 1.2.1.79). Catalysed by succinate-semialdehyde dehydrogenase / glutarate-semialdehyde dehydrogenase: H2O77_04000, H2O77_09625, H2O77_10170, H2O77_10820.
Nicotinate D-ribonucleotide <=> Nicotinate. Nicotinate D-ribonucleotide + Diphosphate + ADP + Orthophosphate <=> Nicotinate + 5-Phospho-alpha-D-ribose 1-diphosphate + ATP + H2O + H+ (R01724, EC 6.3.4.21). Catalysed by nicotinate phosphoribosyltransferase: pncB (H2O77_13540).
Nicotinate D-ribonucleotide => Nicotinate D-ribonucleoside. Nicotinate D-ribonucleotide + H2O <=> Nicotinate D-ribonucleoside + Orthophosphate (R03346, EC 3.1.3.5). Catalysed by 5'/3'-nucleotidase: surE (H2O77_13425); 5'-nucleotidase / UDP-sugar diphosphatase: H2O77_08375.
Deamino-NAD+ => Nicotinate D-ribonucleotide. Deamino-NAD+ + H2O <=> AMP + Nicotinate D-ribonucleotide (R03004, EC 3.6.1.22, 3.6.1.9). Catalysed by NAD+ diphosphatase: nudC (H2O77_08225); nucleoside triphosphate diphosphatase: mazG (H2O77_04670).
NAD+ => Nicotinamide D-ribonucleotide. NAD+ + H2O <=> AMP + Nicotinamide D-ribonucleotide (R00103, EC 3.6.1.22, 3.6.1.9). Catalysed by NAD+ diphosphatase: nudC; nucleoside triphosphate diphosphatase: mazG.
Nicotinamide D-ribonucleotide <=> NAD+. ATP + Nicotinamide D-ribonucleotide <=> Diphosphate + NAD+ (R00137, EC 2.7.7.1, 2.7.7.18). Catalysed by nicotinate-nucleotide adenylyltransferase: nadD; bifunctional NMN adenylyltransferase/nudix hydrolase: H2O77_08760.
NAD+ => NADP+. ATP + NAD+ <=> ADP + NADP+ (R00104, EC 2.7.1.23). Catalysed by NAD+ kinase: H2O77_12135.
NAD+ <=> NADP+. NADPH + NAD+ <=> NADP+ + NADH (R00112, EC 1.6.1.1). Catalysed by NAD(P) transhydrogenase: sthA (H2O77_04325).
NAD+ => Nicotinamide. NAD+ + Histone N6-acetyl-L-lysine + H2O <=> Nicotinamide + Histone-L-lysine + O-Acetyl-ADP-ribose + H+ (R10633, EC 2.3.1.286). Catalysed by NAD-dependent protein deacetylase/lipoamidase: H2O77_15010.
NAD+ => Nicotinamide. NAD+ + Protein N6-acetyl-L-lysine + H2O <=> Nicotinamide + Protein lysine + O-Acetyl-ADP-ribose + H+ (R10634, EC 2.3.1.286). Catalysed by NAD-dependent protein deacetylase/lipoamidase: H2O77_15010.
NAD+ <=> NADP+. NADPH + NAD+ + H+ <=> NADP+ + NADH + H+ (R13176, EC 7.1.1.1). Catalysed by proton-translocating NAD(P)+ transhydrogenase subunit alpha: H2O77_04945, H2O77_04950; proton-translocating NAD(P)+ transhydrogenase subunit beta: H2O77_04955.
Nicotinamide D-ribonucleotide => Nicotinate D-ribonucleotide. Nicotinamide D-ribonucleotide + H2O <=> Nicotinate D-ribonucleotide + Ammonia (R02322, EC 3.5.1.42). Catalysed by nicotinamide-nucleotide amidase: H2O77_15680.
Nicotinamide D-ribonucleotide => Nicotinamide-beta-riboside. Nicotinamide D-ribonucleotide + H2O <=> Nicotinamide-beta-riboside + Orthophosphate (R02323, EC 3.1.3.5). Catalysed by 5'/3'-nucleotidase: surE; 5'-nucleotidase / UDP-sugar diphosphatase: H2O77_08375.

Name of this pathway: Nicotinate and nicotinamide metabolism - Cobetia sp. 4B
KEGG pathway cobb00760
Class: Metabolism > Metabolism of cofactors and vitamins

## Modules complete in this genome
NAD biosynthesis, aspartate => quinolinate => NAD (M00115)
